Cardiolipin Biosynthesis CL(18:0/22:6(4Z,7Z,10Z,13Z,16Z,19Z)/16:1(9Z)/18:0) (SMP0069838, PW070852)

Organism: Mus musculus
Category: Metabolic

Summary:
Cardiolipin (CL) is an important component of the inner mitochondrial membrane where it constitutes about 20% of the total lipid composition. It is essential for the optimal function of numerous enzymes that are involved in mitochondrial energy metabolism (Wikipedia). Cardiolipin biosynthesis occurs mainly in the mitochondria, but there also exists an alternative synthesis route for CDP-diacylglycerol that takes place in the endoplasmic reticulum. This second route may supplement this pathway. All membrane-localized enzymes are coloured dark green in the image. First, dihydroxyacetone phosphate (or glycerone phosphate) from glycolysis is used by the cytosolic enzyme glycerol-3-phosphate dehydrogenase [NAD(+)] to synthesize sn-glycerol 3-phosphate. Second, the mitochondrial outer membrane enzyme glycerol-3-phosphate acyltransferase esterifies an acyl-group to the sn-1 position of sn-glycerol 3-phosphate to form 1-acyl-sn-glycerol 3-phosphate (lysophosphatidic acid or LPA). Third, the enzyme 1-acyl-sn-glycerol-3-phosphate acyltransferase converts LPA into phosphatidic acid (PA or 1,2-diacyl-sn-glycerol 3-phosphate) by esterifying an acyl-group to the sn-2 position of the glycerol backbone. PA is then transferred to the inner mitochondrial membrane to continue cardiolipin synthesis. Fourth, magnesium-dependent phosphatidate cytidylyltransferase catalyzes the conversion of PA into CDP-diacylglycerol. Fifth, CDP-diacylglycerol--glycerol-3-phosphate 3-phosphatidyltransferase synthesizes phosphatidylglycerophosphate (PGP). Sixth, phosphatidylglycerophosphatase and protein-tyrosine phosphatase dephosphorylates PGP to form phosphatidylglycerol (PG). Last, cardiolipin synthase catalyzes the synthesis of cardiolipin by transferring a phosphatidyl group from a second CDP-diacylglycerol to PG. It requires a divalent metal cation cofactor.

Proteins:
Glycerol-3-phosphate acyltransferase 1, mitochondrial (Gpam, Q61586); Phosphatidylglycerophosphatase and protein-tyrosine phosphatase 1 (Ptpmt1, Q66GT5); CDP-diacylglycerol--glycerol-3-phosphate 3-phosphatidyltransferase, mitochondrial (Pgs1, Q8BHF7); Phosphatidate cytidylyltransferase 2 (Cds2, Q99L43); 1-acyl-sn-glycerol-3-phosphate acyltransferase epsilon (Agpat5, Q9D1E8); Cardiolipin synthase (CMP-forming) (Crls1, Q80ZM8); Glycerol-3-phosphate dehydrogenase [NAD(+)], cytoplasmic (Gpd1, P13707)

Metabolites:
CDP-DG(16:1(9Z)/18:0); CDP-DG(18:0/22:6(4Z,7Z,10Z,13Z,16Z,19Z)); CL(18:0/22:6(4Z,7Z,10Z,13Z,16Z,19Z)/16:1(9Z)/18:0); Coenzyme A; Cytidine monophosphate; Cytidine triphosphate; Dihydroxyacetone phosphate; Docosahexaenoyl-CoA; Glycerol 3-phosphate; Hydrogen Ion; LPA(18:0/0:0); NAD; NADH; PA(18:0/22:6(4Z,7Z,10Z,13Z,16Z,19Z)); PG(18:0/22:6(4Z,7Z,10Z,13Z,16Z,19Z)); PGP(18:0/22:6(4Z,7Z,10Z,13Z,16Z,19Z)); Phosphate; Pyrophosphate; Stearoyl-CoA; Water

Reactions and transport:
1. NADH + Dihydroxyacetone phosphate + Hydrogen Ion => NAD + Glycerol 3-phosphate; catalyst: Glycerol-3-phosphate dehydrogenase [NAD(+)], cytoplasmic (Gpd1)
2. Stearoyl-CoA + Glycerol 3-phosphate => Coenzyme A + LPA(18:0/0:0); catalyst: Glycerol-3-phosphate acyltransferase 1, mitochondrial (Gpam)
3. Docosahexaenoyl-CoA + LPA(18:0/0:0) => Coenzyme A + PA(18:0/22:6(4Z,7Z,10Z,13Z,16Z,19Z)); catalyst: 1-acyl-sn-glycerol-3-phosphate acyltransferase epsilon (Agpat5)
4. Transport: PA(18:0/22:6(4Z,7Z,10Z,13Z,16Z,19Z)) [Mitochondrial Outer Membrane] => PA(18:0/22:6(4Z,7Z,10Z,13Z,16Z,19Z)) [Mitochondrial Inner Membrane]
5. Cytidine triphosphate + PA(18:0/22:6(4Z,7Z,10Z,13Z,16Z,19Z)) => CDP-DG(18:0/22:6(4Z,7Z,10Z,13Z,16Z,19Z)) + Pyrophosphate; catalyst: Phosphatidate cytidylyltransferase 2 (Cds2); EC 2.7.7.41
6. CDP-DG(18:0/22:6(4Z,7Z,10Z,13Z,16Z,19Z)) + Glycerol 3-phosphate => Cytidine monophosphate + PGP(18:0/22:6(4Z,7Z,10Z,13Z,16Z,19Z)); catalyst: CDP-diacylglycerol--glycerol-3-phosphate 3-phosphatidyltransferase, mitochondrial (Pgs1); EC 2.7.8.5
7. Water + PGP(18:0/22:6(4Z,7Z,10Z,13Z,16Z,19Z)) => PG(18:0/22:6(4Z,7Z,10Z,13Z,16Z,19Z)) + Phosphate; catalyst: Phosphatidylglycerophosphatase and protein-tyrosine phosphatase 1 (Ptpmt1)
8. PG(18:0/22:6(4Z,7Z,10Z,13Z,16Z,19Z)) + CDP-DG(16:1(9Z)/18:0) => Cytidine monophosphate + CL(18:0/22:6(4Z,7Z,10Z,13Z,16Z,19Z)/16:1(9Z)/18:0); catalyst: Cardiolipin synthase (CMP-forming) (Crls1)

Linked pathways:
Glycolysis via Dihydroxyacetone phosphate